One subsystem of Model Exported from COBRA Toolbox (egreen18/LrGG_GEM), a genome-scale metabolic model of an organism or community that the file does not name: 4 reactions and 2 genes.
The model file names no subsystems; reactions are grouped by the subsystem or pathway that their identifiers have in BiGG, VMH, KEGG or MetaCyc, so a group may be only a fragment of its pathway.

1. Nicotinamide ribonucleotide phosphohydrolase, EC 3.1.3.5
   H2O + NMN => Phosphate + N Ribosylnicotinamide C11H15N2O5  (cytosol)
   Genes: COBRAProtein490

2. Purine nucleoside phosphorylase, EC 2.4.2.1
   Phosphate + N Ribosylnicotinamide C11H15N2O5 <=> H+ + Nicotinamide + Alpha-D-Ribose 1-phosphate  (cytosol)
   Genes: COBRAProtein548

3. Nucleotide phosphatase, EC 2.4.2.1
   H+ + Nicotinate + Alpha-D-Ribose 1-phosphate => Phosphate + Nicotinate D-ribonucleoside  (cytosol)

4. Nicotinate D-ribonucleotide synthase (ATP), EC 2.7.1.173
   ATP + Nicotinate D-ribonucleoside => ADP + H+ + Nicotinate D-ribonucleotide  (cytosol)
   Genes: COBRAProtein490

Genes: COBRAProtein490, COBRAProtein548

Subsystem: NAD Metabolism